A KEGG organism pathway
Organism: Corynebacterium urealyticum DSM 7109 (Prokaryotes > Bacteria > Actinomycetota > Corynebacterium)
Projected from a reference pathway through KEGG orthologs, so not all of it need apply to this organism.

## Reaction sequence 1
1. L-Glutamate => N-Acetyl-L-glutamate. Acetyl-CoA + L-Glutamate <=> CoA + N-Acetyl-L-glutamate (R00259, EC 2.3.1.1). Catalysed by glutamate N-acetyltransferase / amino-acid N-acetyltransferase: cu1116; N-acetylglutamate synthase: cu1723.
2. N-Acetyl-L-glutamate => N-Acetyl-L-glutamate 5-phosphate. ATP + N-Acetyl-L-glutamate <=> ADP + N-Acetyl-L-glutamate 5-phosphate (R02649, EC 2.7.2.8). Catalysed by acetylglutamate kinase: cu1115.
3. N-Acetyl-L-glutamate 5-phosphate => N-Acetyl-L-glutamate 5-semialdehyde. N-Acetyl-L-glutamate 5-semialdehyde + Orthophosphate + NADP+ <=> N-Acetyl-L-glutamate 5-phosphate + NADPH + H+ (R03443, EC 1.2.1.38). Catalysed by N-acetyl-gamma-glutamyl-phosphate reductase: cu1117.
4. N-Acetyl-L-glutamate 5-semialdehyde => N-Acetylornithine. N-Acetylornithine + 2-Oxoglutarate <=> N-Acetyl-L-glutamate 5-semialdehyde + L-Glutamate (R02283, EC 2.6.1.11). Catalysed by acetylornithine/N-succinyldiaminopimelate aminotransferase: cu1114.
5. N-Acetylornithine <=> L-Ornithine. N-Acetylornithine + L-Glutamate <=> L-Ornithine + N-Acetyl-L-glutamate (R02282, EC 2.3.1.35). Catalysed by glutamate N-acetyltransferase / amino-acid N-acetyltransferase: cu1116.

## Reaction sequence 2
1. Carbamoyl phosphate + L-Ornithine => L-Citrulline. Carbamoyl phosphate + L-Ornithine <=> Orthophosphate + L-Citrulline (R01398, EC 2.1.3.3). Catalysed by ornithine carbamoyltransferase: cu1113.
2. L-Citrulline + L-Aspartate => N-(L-Arginino)succinate. ATP + L-Citrulline + L-Aspartate <=> AMP + Diphosphate + N-(L-Arginino)succinate (R01954, EC 6.3.4.5). Catalysed by argininosuccinate synthase: cu1111.
3. N-(L-Arginino)succinate => L-Arginine + Fumarate. N-(L-Arginino)succinate <=> Fumarate + L-Arginine (R01086, EC 4.3.2.1). Catalysed by argininosuccinate lyase: cu1110.

## Reaction sequence 3 (genes listed for only part of it)
1. Ammonia => L-Glutamine. ATP + L-Glutamate + Ammonia <=> ADP + Orthophosphate + L-Glutamine (R00253, EC 6.3.1.2). Catalysed by glutamine synthetase: cu1255, glnA3 (cu1277), cu1293.
2. L-Glutamine => Carbamoyl phosphate. 2 ATP + L-Glutamine + HCO3- + H2O <=> 2 ADP + Orthophosphate + L-Glutamate + Carbamoyl phosphate (R00575, EC 6.3.5.5). Catalysed by carbamoyl-phosphate synthase large subunit: cu0969; carbamoyl-phosphate synthase small subunit: cu0968.
3. Carbamoyl phosphate => L-Citrulline. Reaction R01398 (cu1113), as in step 1 of reaction sequence 2.
4. L-Citrulline => N-(L-Arginino)succinate. Reaction R01954 (cu1111), as in step 2 of reaction sequence 2.
5. N-(L-Arginino)succinate => L-Arginine. Reaction R01086 (cu1110), as in step 3 of reaction sequence 2.
6. L-Arginine => CO2 + Ammonia. Reaction R13308. No gene is listed for this step.

## Further reactions
  L-Glutamate <=> Ammonia. L-Glutamate + NADP+ + H2O <=> 2-Oxoglutarate + Ammonia + NADPH + H+ (R00248, EC 1.4.1.4). Catalysed by glutamate dehydrogenase (NADP+): cu0800.
  L-Glutamine => Ammonia. L-Glutamine + H2O <=> L-Glutamate + Ammonia (R00256, EC 3.5.1.2, 6.3.5.5). Catalysed by glutaminase: glsK (cu1153); carbamoyl-phosphate synthase large subunit: cu0969; carbamoyl-phosphate synthase small subunit: cu0968; phosphoribosylformylglycinamidine synthase subunit PurQ / glutaminase: cu1622.
  Urea => Ammonia + HCO3-. Urea + 2 H2O <=> HCO3- + 2 Ammonia (R13420, EC 3.5.1.5). Catalysed by urease subunit alpha: ureC (cu1773); urease subunit beta: ureB (cu1772); urease subunit gamma: ureA (cu1771).
  2-Oxoglutarate => L-Glutamate. L-Alanine + 2-Oxoglutarate <=> Pyruvate + L-Glutamate (R00258, EC 2.6.1.2). Catalysed by alanine-synthesizing transaminase: cu1835.

The pathway described above: Arginine biosynthesis - Corynebacterium urealyticum DSM 7109
KEGG pathway cur00220
Class: Metabolism > Amino acid metabolism

## Modules complete in this genome
  Ornithine biosynthesis, glutamate => ornithine (M00028)
  Arginine biosynthesis, ornithine => arginine (M00844)
